# Flagellar assembly - Chlamydia trachomatis G/11074
KEGG pathway ctn02040
Organism: Chlamydia trachomatis G/11074 (Prokaryotes > Bacteria > Chlamydiota > Chlamydia)
The steps and any description are KEGG's general ones. This genome's genes are matched to them by orthology.
Class: Cellular Processes > Cell motility

Genes
* G11074_03800: type III secretion system protein [K02409]
* G11074_03795: hypothetical protein [K02411]
* G11074_03790: type III secretion system ATPase [K02412; EC 7.4.2.8]
* G11074_03545: type III secretion system protein [K02417]
* G11074_00315: type III secretion system protein [K02400]
* G11074_03230: RNA polymerase sigma factor [K03086]
* G11074_03200: RNA polymerase factor sigma-54 [K03092]
* G11074_00320: RNA polymerase sigma factor sigma-28 [K02405]
